Vitamin B12 metabolism in Streptococcus sobrinus NIDR 6715 7
Subsystem of AGORA2 Streptococcus sobrinus NIDR 6715 7, a genome-scale metabolic model of Streptococcus sobrinus NIDR 6715 7, version 2.01. It holds 6 reactions.

- ATP + Cobinamide + H+ <=> Adenosyl cobinamide + triphosphate(5-) in the cytosol. Cobinamide adenyltransferase (EC 2.5.1.17), no gene assigned.
- Adenosyl cobinamide + ATP => Adenosyl cobinamide phosphate + ADP + H+ in the cytosol. Adenosyl cobinamide kinase (EC 2.7.1.156), no gene assigned.
- Adenosyl cobinamide phosphate + GTP + H+ => Adenosine-GDP-cobinamide + Diphosphate in the cytosol. Adenosyl cobinamide phosphate guanyltransferase (EC 2.7.1.156), no gene assigned.
- Adenosine-GDP-cobinamide + N1-(alpha-D-ribosyl)-5,6-dimethylbenzimidazole => Adenosylcobalamin + GMP + H+ in the cytosol. Adenosylcobalamin 5-phosphate synthase (EC 3.1.3.73), no gene assigned.
- 2 S-Adenosyl-L-methionine + Coproporphyrinogen III => 2 CO2 + 2 5-Deoxyadenosine + 2 L-methionine + Protoporphyrinogen IX in the cytosol. Oxygen Independent coproporphyrinogen-III oxidase (EC 1.3.99.22), no gene assigned.
- N1-(5-Phospho-alpha-D-ribosyl)-5,6-dimethylbenzimidazole + H2O => phosphate + N1-(alpha-D-ribosyl)-5,6-dimethylbenzimidazole in the cytosol. alpha-ribazole 5-phosphate phosphatase (EC 3.1.3.-), no gene assigned.